Aliivibrio_sp_A37_bc81_testmultiplegenomes (TheMEMOLab/SalmonMicrobialGenomeAtlas_SMGA): Glycerophospholipid metabolism
Organism: an organism or community that the file does not name
5 reactions and 5 genes.
The model file names no subsystems; reactions are grouped by the subsystem or pathway that their identifiers have in BiGG, VMH, KEGG or MetaCyc, so a group may be only a fragment of its pathway.

1. sn Glycero 3 phosphocholine glycerophosphohydrolase, EC 3.1.4.2, 3.1.4.46
   H2O + Sn-Glycero-3-phosphocholine → H+ + Glycerol 3-phosphate + Choline  (cytosol)
   Genes: Aliivibrio_sp._A37_bc81__testmultiplegenomes.RAST.CDS.3528

2. sn Glycerol 3 phosphate NAD plus 2 oxidoreductase, EC 1.1.1.8, 1.1.1.94
   NAD+ + Glycerol 3-phosphate ⇌ H+ + NADH + Dihydroxyacetone phosphate  (cytosol)
   Genes: Aliivibrio_sp._A37_bc81__testmultiplegenomes.RAST.CDS.1831

3. sn Glycerol 3 phosphate NADP plus 2 oxidoreductase, EC 1.1.1.94
   NADP+ + Glycerol 3-phosphate ⇌ H+ + NADPH + Dihydroxyacetone phosphate  (cytosol)
   Genes: Aliivibrio_sp._A37_bc81__testmultiplegenomes.RAST.CDS.1831

4. sn Glycerol 3 phosphate acceptor 2 oxidoreductase, EC 1.1.5.3, 1.1.99.5
   H+ + FAD + Glycerol 3-phosphate ⇌ FADH2 + Dihydroxyacetone phosphate  (cytosol)
   Genes: Aliivibrio_sp._A37_bc81__testmultiplegenomes.RAST.CDS.3468 or Aliivibrio_sp._A37_bc81__testmultiplegenomes.RAST.CDS.3469 or Aliivibrio_sp._A37_bc81__testmultiplegenomes.RAST.CDS.3479

5. sn Glycero 3 phosphoethanolamine glycerophosphohydrolase, EC 3.1.4.2, 3.1.4.46
   H2O + Sn-Glycero-3-phosphoethanolamine → H+ + Glycerol 3-phosphate + Ethanolamine  (cytosol)
   Genes: Aliivibrio_sp._A37_bc81__testmultiplegenomes.RAST.CDS.3528